Pathway: Carbapenem biosynthesis - Yersinia pestis PBM19
KEGG pathway ypw00332
Organism: Yersinia pestis PBM19 (Prokaryotes > Bacteria > Enterobacteria > Yersinia)
Genes are placed on KEGG's reference pathway by orthology. The organism may not use every step.
Class: Metabolism > Biosynthesis of other secondary metabolites

Reactions
- L-Glutamate => L-Glutamyl 5-phosphate. ATP + L-Glutamate <=> ADP + L-Glutamyl 5-phosphate (R00239, EC 2.7.2.11). Catalysed by glutamate 5-kinase: proB (CH59_2823).
- L-Glutamyl 5-phosphate => L-Glutamate 5-semialdehyde. L-Glutamate 5-semialdehyde + Orthophosphate + NADP+ <=> L-Glutamyl 5-phosphate + NADPH + H+ (R03313, EC 1.2.1.41). Catalysed by glutamate-5-semialdehyde dehydrogenase: proA (CH59_2822).
